717960.3 (emmamglass/PATHGENN): Thiamine metabolism
Organism: Faecalitalea cylindroides T2-87
3 reactions and 3 genes.
The model file names no subsystems; reactions are grouped by the subsystem or pathway that their identifiers have in BiGG, VMH, KEGG or MetaCyc, so a group may be only a fragment of its pathway.
Identifiers like euc:EC1_03700 are KEGG genes, often of other species, which seem to stand in for this genome's matching genes.

1. Thiamin Diphosphate Phosphohydrolase, EC 3.6.1.15
   TPP + H2O ⇌ Thiamine phosphate + Phosphate + H+  (cytosol)
   Genes: euc:EC1_03700 or psuu:Psuf_007680

2. Rxnqt-4191.D, EC 3.1.3.-, 3.1.3.100, 3.1.3.2
   H2O + Thiamine phosphate → Phosphate + H+ + Thiamin  (cytosol)
   Genes: psuu:Psuf_007680

3. Thiamine Pyrophosphokinase, EC 2.7.6.2
   Thiamin + ATP ⇌ AMP + TPP + H+  (cytosol)
   Genes: ciu:G4D55_07720